Nitrogen metabolism in an organism or community that the file does not name
Subsystem of SRR9205553.asm1 (Gibbons-Lab/2021_microbiome_course_data), a genome-scale metabolic model of an organism or community that the file does not name. It holds 14 reactions and 11 genes.
The model file names no subsystems; reactions are grouped by the subsystem or pathway that their identifiers have in BiGG, VMH, KEGG or MetaCyc, so a group may be only a fragment of its pathway.

1. Agmatine deaminase (AGMDA), EC 3.5.3.12
   Agmatine + H2O → N-Carbamoylputrescine + Ammonium  (cytosol)
   Genes: k141_32_25

2. N-carbamoylputrescine amidohydrolase (CBPAH)
   N-Carbamoylputrescine + 2 H2O + H+ → Bicarbonate + Ammonium + Putrescine  (cytosol)
   Genes: k141_32_26

3. Allantoinase (ALLTN), EC 3.5.2.5
   Allantoin + H2O → Allantoate + H+  (cytosol)
   Genes: k141_39_62 or k141_59_46

4. Glycine cleavage system, cytosol (GLYCL_2), EC 1.4.4.2, 1.8.1.4, 2.1.2.10
   CO2 + 5,10-Methylenetetrahydrofolate + NADH + Ammonium → Glycine + NAD+ + 5,6,7,8-Tetrahydrofolate  (cytosol)
   Genes: k141_42_99

5. NADH:flavorubredoxin oxidoreductase (NHFRBO), EC 1.7.1.14
   H+ + NADH + 2 Nitric oxide → H2O + Nitrous oxide + NAD+  (cytosol)
   Genes: k141_23_15

6. Nitrous oxide reductase (nadh) (N2OR), EC 1.7.99.6
   H+ + Nitrous oxide + NADH → H2O + Nitrogen + NAD+  (cytosol)
   Genes: k141_45_87

7. Nitrite Reductase (NADPH) (NTRIR2y), EC 1.7.1.4
   5 H+ + 3 NADPH + Nitrite → 2 H2O + 3 NADP+ + Ammonium  (cytosol)
   Genes: k141_1_28

8. Nitrite Reductase (Ubiquinole-8, periplasm) (NTRIR3pp)
   2 H+ [periplasm] + Nitrite [periplasm] + 3 Ubiquinol-8 [cytosol] → 2 H2O [periplasm] + Ammonium [periplasm] + 3 Ubiquinone-8 [cytosol]
   Genes: k141_36_65

9. Nitrite Reductase (Menaquinole-8, periplasm) (NTRIR4pp)
   2 H+ [periplasm] + 3 Menaquinol 8 [cytosol] + Nitrite [periplasm] → 2 H2O [periplasm] + 3 Menaquinone 8 [cytosol] + Ammonium [periplasm]
   Genes: k141_36_65

10. Nitrite reductase (NADH) (NTRIRx)
   4 H+ + 3 NADH + Nitrite → H2O + 3 NAD+ + Ammonium hydroxide  (cytosol)
   Genes: k141_1_28

11. Nitrite reductase (NADPH) (NTRIRy), EC 1.7.1.4
   4 H+ + 3 NADPH + Nitrite → H2O + 3 NADP+ + Ammonium hydroxide  (cytosol)
   Genes: k141_1_28

12. Ureidoglycolate hydrolase (UGLYCH), EC 3.5.1.116, 3.5.3.19
   H2O + 2 H+ + (-)-Ureidoglycolate → CO2 + Glyoxylate + 2 Ammonium  (cytosol)

13. Glutamate dehydrogenase (NAD) (GDH1), EC 1.4.1.2, 1.4.1.3, 1.4.1.4
   L-Glutamate + H2O + NAD+ ⇌ 2-Oxoglutarate + 2 H+ + NADH + Ammonia  (cytosol)
   Genes: k141_22_55

14. L-glutamate ferredoxin oxidoreductase (GLMS_syn), EC 1.4.7.1
   2-Oxoglutarate + 2 Reduced ferredoxin + L-Glutamine + 2 H+ → 2 Oxidized ferredoxin + 2 L-Glutamate  (cytosol)
   Genes: k141_81_79